One subsystem of 487.3172 (emmamglass/ProbioticsAndWomensHealth), a genome-scale metabolic model of Neisseria meningitidis: 7 reactions and 9 genes.
The model file names no subsystems; reactions are grouped by the subsystem or pathway that their identifiers have in BiGG, VMH, KEGG or MetaCyc, so a group may be only a fragment of its pathway.
Identifiers like nmd:NMBG2136_1974 are KEGG genes, often of other species, which seem to stand in for this genome's matching genes.

reaction | equation | compartment | EC | gene rule | PMID
Biotin:CoA ligase (AMP-forming) | BIOT + ATP -> Biotinyl-5-AMP + PPi | cytosol | 6.2.1.11, 6.3.4.10, 6.3.4.11 | nmd:NMBG2136_1974 | -
Biotinyl-5'-AMP:apo-[carboxylase] ligase (AMP-forming) | Apo-[carboxylase] + Biotinyl-5-AMP <-> AMP + 2 H+ + Holo-[carboxylase] | cytosol | 6.3.4.10, 6.3.4.11, 6.3.4.15 | nmd:NMBG2136_1974 | -
S-Adenosyl-L-Methionine:Malonyl-Coa O-Methyltransferase | S-Adenosyl-L-methionine + Malonyl-CoA <-> Malonyl-CoA methyl ester + S-Adenosyl-homocysteine | cytosol | 2.1.1.197 | nmq:NMBM04240196_0277 or nmd:NMBG2136_1626 | -
Pimelyl-[Acyl-Carrier Protein] Methyl Ester Hydrolase | O-[S-(6-methoxycarbonylhexanoyl)pantetheine-4'-phosphoryl]-L-serine(1-) residue + H2O <-> 7-Hydroxy-7-oxoheptanoyl-[acyl-carrier protein] + Methanol | cytosol | 3.1.1.85 | nma:NMA2216 or nms:NMBM01240355_0481 | -
6-Carboxyhexanoyl-Coa:L-Alanine C-Carboxyhexanoyltransferase (Decarboxylating) | Pimeloyl-CoA + L-Alanine + H+ <-> 8-Amino-7-oxononanoate + CoA + CO2 | cytosol | 2.3.1.47 | nmp:NMBB_0526 | -
7,8-diaminonanoate transaminase | 8-Amino-7-oxononanoate + S-Adenosyl-L-methionine <-> 7-8-Diaminononanoate + S-Adenosyl-4-methylthio-2-oxobutanoate | cytosol | 2.6.1.62 | nmq:NMBM04240196_1432 | -
7,8-Diaminononanoate:carbon-dioxide cyclo-ligase | ATP + CO2 + 7-8-Diaminononanoate -> Dethiobiotin + ADP + Phosphate + 3 H+ | cytosol | 6.3.3.3 | nmq:NMBM04240196_1431 or sgl:SG1466 | -

Subsystem: Biotin metabolism